Exchange and demand reactions in Bradyrhizobium oligotrophicum S58
Subsystem of KBase model GCF_000344805.1, a genome-scale metabolic model of Bradyrhizobium oligotrophicum S58. It holds 102 reactions.

Boundary reactions, extracellular space, leaves the system: Gly-Gln; Amylotriose; BET; Gly-Cys; L-Aspartate; D-Mannitol; Ubiquinone-8; Sulfoacetate; hexanesulfonate; Gly-Met; Taurine; Spermidine; Maltohexaose; L-Cysteate; gly-asp-L; N-Acetyl-D-glucosamine; Fumarate; D-Glucarate; Gly-Phe; Thyminose; Glycerol-3-phosphate; Isethionate; Phenylpropanoate; Sorbitol; Hg2+; Sucrose; Maltose; Nitrite; MOPS; Ala-His; Ursin; Cys-Gly; H2S2O3; L-Malate; Ala-Gln; L-Valine; Cd2+; Cbl; L-alanylglycine; Ala-Leu; L-Glutamate; GLUM; L-Arabinose; Pb; Arsenate; CO2; Succinate; Gly-Tyr; L-Arginine; ala-L-asp-L; Gly-Leu; methanesulfonate; ala-L-glu-L; L-Lysine; Nitrate; gly-glu-L; met-L-ala-L; D-Mucic acid; Xylose; Aminoethanol; L-Leucine; Ubiquinol-8; 4-Hydroxy-benzylalcohol; D-Ribose; Arsenite; gly-pro-L; PPi; Putrescine; TRHL; L-Proline; ethanesulfonate; Salicin; L-Isoleucine; Dulcose; D-Mannose; L-Lactate; 2-Oxoglutarate; butanesulfonate; ala-L-Thr-L; gly-asn-L; D-Fructose.

Boundary reactions, extracellular space, both ways: Fe2+; Ca2+; O2; H+; Sulfate; Mn2+; Cl-; fe3; K+; Co2+; Phosphate; Cu2+; Zn2+; Mg; D-Glucose; NH3; Na+; H2O.

Boundary reactions, cytosol, leaves the system: Biomass; glycogen(n-1); S-Adenosyl-4-methylthio-2-oxobutanoate.